One subsystem of Gut microbiome atlas model msp_0060, a genome-scale metabolic model of Lachnospiraceae bacterium CIM:MAG 844 / Firmicutes bacterium CAG:95 (metagenomic species pangenome msp_0060): 8 reactions.
The model file names no subsystems; reactions are grouped by the subsystem or pathway that their identifiers have in BiGG, VMH, KEGG or MetaCyc, so a group may be only a fragment of its pathway.

reaction | equation | compartment | EC | gene rule | PMID
Taurocholate amidohydrolase | H2O + Taurocholate <-> Taurine + Cholate | cytosol | 3.5.1.24 | - | -
Choloyl-CoA:glycine N-choloyltransferase | Taurine + Choloyl-CoA -> CoA + H+ + Taurocholate | cytosol | 2.3.1.65 | - | -
chenodeoxycholoyltaurine amidohydrolase | H2O + Taurochenodeoxycholate <-> Taurine + Chenodiol | cytosol | 3.5.1.24, 3.5.1.74 | - | -
3alpha,7alpha-dihydroxy-5beta-cholanoyl-CoA:taurineN-choloyltransferase | Taurine + Chenodeoxycholoyl-CoA <-> CoA + Taurochenodeoxycholate | cytosol | 2.3.1.65 | - | -
Glycochenodeoxycholate amidohydrolase | H2O + Glycochenodeoxycholate <-> Glycine + Chenodiol | cytosol | 3.5.1.24 | - | -
Choloyl-CoA:glycine N-choloyltransferase | Glycine + Choloyl-CoA -> CoA + H+ + Glycocholate | cytosol | 2.3.1.65 | - | -
Glycocholate amidohydrolase | H2O + Glycocholate <-> Glycine + Cholate | cytosol | 3.5.1.24 | - | -
3alpha,7alpha-dihydroxy-5beta-cholanoyl-CoA:glycineN-choloyltransferase | Glycine + Chenodeoxycholoyl-CoA -> CoA + Glycochenodeoxycholate | cytosol | 2.3.1.65 | - | -

Subsystem: Primary bile acid biosynthesis